Rectum.out.p_ctg.gfa.seq.fa.len.circular.fa.160 (ParkinsonLab/ChickenGIT_modeling): even iso-branched-chain fatty acid biosynthesis
Organism: an organism or community that the file does not name
53 reactions and 5 genes.

- H+ + NADH + (2E)-Dodecenoyl-[acp] => NAD + Dodecanoyl-ACP in the cytosol. Dodecanoyl-[acyl-carrier protein]:malonyl-CoA C-acyltransferase(decarboxylating, oxoacyl- and enoyl-reducing) (EC 2.3.1.85, 2.3.1.86), encoded by Rectum_out_p_ctg_gfa_seq_fa_len_circular_249473_250849 or Rectum_out_p_ctg_gfa_seq_fa_len_circular_905913_905146 or Rectum_out_p_ctg_gfa_seq_fa_len_circular_911723_911067.
- H+ + Dodecanoyl-ACP + Malonyl-acyl-carrierprotein- => CO2 + 3-oxotetradecanoyl-acp + ACP in the cytosol. dodecanoyl-[acyl-carrier-protein]:malonyl-[acyl-carrier-protein] C-acyltransferase (decarboxylating) (EC 2.3.1.179, 2.3.1.41), encoded by Rectum_out_p_ctg_gfa_seq_fa_len_circular_249473_250849 or Rectum_out_p_ctg_gfa_seq_fa_len_circular_911040_909823 or Rectum_out_p_ctg_gfa_seq_fa_len_circular_911723_911067.
- H2O + Dodecanoyl-ACP => H+ + ACP + ddca in the cytosol. Dodecanoyl-[acyl-carrier-protein] hydrolase (EC 3.1.2.21), encoded by Rectum_out_p_ctg_gfa_seq_fa_len_circular_150134_152248.
- (R)-3-Hydroxybutanoyl-[acyl-carrier protein] => H2O + But-2-enoyl-[acyl-carrier protein] in the cytosol. (3R)-3-Hydroxybutanoyl-[acyl-carrier-protein] hydro-lyase (EC 4.2.1.59, 4.2.1.58, 4.2.1.60, 4.2.1.61), no gene assigned.
- H+ + NADH + But-2-enoyl-[acyl-carrier protein] => NAD + Butyryl-ACP in the cytosol. Butyryl-[acyl-carrier protein]:malonyl-CoA C-acyltransferase(decarboxylating, oxoacyl- and enoyl-reducing) (EC 2.3.1.85, 2.3.1.86), encoded by Rectum_out_p_ctg_gfa_seq_fa_len_circular_249473_250849 or Rectum_out_p_ctg_gfa_seq_fa_len_circular_905913_905146 or Rectum_out_p_ctg_gfa_seq_fa_len_circular_911723_911067.
- H+ + Butyryl-ACP + Malonyl-acyl-carrierprotein- => CO2 + 3-Oxohexanoyl-[acp] + ACP in the cytosol. butyryl-[acyl-carrier protein]:malonyl-[acyl-carrier-protein] C-acyltransferase (decarboxylating) (EC 2.3.1.179, 2.3.1.41), encoded by Rectum_out_p_ctg_gfa_seq_fa_len_circular_249473_250849 or Rectum_out_p_ctg_gfa_seq_fa_len_circular_911040_909823 or Rectum_out_p_ctg_gfa_seq_fa_len_circular_911723_911067.
- H+ + NADPH + But-2-enoyl-[acyl-carrier protein] => NADP + Butyryl-ACP in the cytosol. Butyryl-[acyl-carrier protein]:malonyl-CoA C-acyltransferase(decarboxylating, oxoacyl- and enoyl-reducing and thioester-hydrolysing) (EC 1.3.1.39, 1.3.1.10), encoded by Rectum_out_p_ctg_gfa_seq_fa_len_circular_905913_905146.
- (R)-3-Hydroxyacyl-[acyl-carrier protein] <=> H2O + But-2-enoyl-[acyl-carrier protein] in the cytosol. 3-hydroxyacyl-[acyl-carrier-protein] dehydratase (n-C4:0) (EC 4.2.1.59, 4.2.1.58, 4.2.1.60, 4.2.1.61), no gene assigned.
- D-3-Hydroxyhexanoyl-[acp] <=> H2O + (2E)-Hexenoyl-[acp] in the cytosol. (3R)-3-Hydroxybutanoyl-[acyl-carrier-protein] hydro-lyase (EC 2.3.1.85, 2.3.1.86), encoded by Rectum_out_p_ctg_gfa_seq_fa_len_circular_249473_250849 or Rectum_out_p_ctg_gfa_seq_fa_len_circular_911723_911067.
- H+ + NADH + (2E)-Hexenoyl-[acp] => NAD + Hexanoyl-ACP in the cytosol. Hexanoyl-[acyl-carrier protein]:malonyl-CoA C-acyltransferase(decarboxylating, oxoacyl- and enoyl-reducing) (EC 2.3.1.85, 2.3.1.86), encoded by Rectum_out_p_ctg_gfa_seq_fa_len_circular_249473_250849 or Rectum_out_p_ctg_gfa_seq_fa_len_circular_905913_905146 or Rectum_out_p_ctg_gfa_seq_fa_len_circular_911723_911067.
- H+ + Hexanoyl-ACP + Malonyl-acyl-carrierprotein- => CO2 + 3-oxooctanoyl-acp + ACP in the cytosol. hexanoyl-[acyl-carrier protein]:malonyl-[acyl-carrier-protein] C-acyltransferase (decarboxylating) (EC 2.3.1.179, 2.3.1.41), encoded by Rectum_out_p_ctg_gfa_seq_fa_len_circular_249473_250849 or Rectum_out_p_ctg_gfa_seq_fa_len_circular_911040_909823 or Rectum_out_p_ctg_gfa_seq_fa_len_circular_911723_911067.
- H+ + NADPH + (2E)-Hexenoyl-[acp] => NADP + Hexanoyl-ACP in the cytosol. Hexanoyl-[acyl-carrier protein]:oxoacyl- and enoyl-reducing and thioester-hydrolysing) (EC 2.3.1.86, 2.3.1.85), encoded by Rectum_out_p_ctg_gfa_seq_fa_len_circular_905913_905146 or Rectum_out_p_ctg_gfa_seq_fa_len_circular_911723_911067.
- R-3-hydroxypalmitoyl-acyl-carrierprotein- <=> H2O + (2E)-Hexadecenoyl-[acp] in the cytosol. (3R)-3-Hydroxypalmitoyl-[acyl-carrier-protein] hydro-lyase (EC 2.3.1.85, 2.3.1.86), encoded by Rectum_out_p_ctg_gfa_seq_fa_len_circular_249473_250849 or Rectum_out_p_ctg_gfa_seq_fa_len_circular_911723_911067.
- H+ + NADH + (2E)-Hexadecenoyl-[acp] => NAD + hexadecanoyl-acp in the cytosol. Hexadecanoyl-[acyl-carrier protein]:malonyl-CoA C-acyltransferase(decarboxylating, oxoacyl- and enoyl-reducing) (EC 2.3.1.85, 2.3.1.86), encoded by Rectum_out_p_ctg_gfa_seq_fa_len_circular_249473_250849 or Rectum_out_p_ctg_gfa_seq_fa_len_circular_905913_905146 or Rectum_out_p_ctg_gfa_seq_fa_len_circular_911723_911067.
- H+ + NADPH + (2E)-Hexadecenoyl-[acp] => NADP + hexadecanoyl-acp in the cytosol. Hexadecanoyl-[acyl-carrier protein:malonyl-CoA C-acyltransferase(decarboxylating, oxoacyl- and enoyl-reducing and thioester-hydrolysing) (EC 2.3.1.86, 2.3.1.85), encoded by Rectum_out_p_ctg_gfa_seq_fa_len_circular_905913_905146 or Rectum_out_p_ctg_gfa_seq_fa_len_circular_911723_911067.
- H+ + NADH + (2E)-Hexadecenoyl-[acp] => NAD + Palmitoyl-ACP in the cytosol. trans hexadecenoyl-[acp] reductase (EC 1.3.1.9), encoded by Rectum_out_p_ctg_gfa_seq_fa_len_circular_905913_905146.
- H+ + NADPH + (2E)-Hexadecenoyl-[acp] <=> NADP + Palmitoyl-ACP in the cytosol. trans hexadecenoyl-[acp] reductase (NADPH, B-specific) (EC 1.3.1.10, 1.3.1.104, 1.3.1.39), encoded by Rectum_out_p_ctg_gfa_seq_fa_len_circular_905913_905146.
- (R)-3-Hydroxydecanoyl-[acyl-carrier protein] <=> H2O + (2E)-Decenoyl-[acp] in the cytosol. (3R)-3-Hydroxybutanoyl-[acyl-carrier-protein] hydro-lyase (EC 2.3.1.85, 2.3.1.86), encoded by Rectum_out_p_ctg_gfa_seq_fa_len_circular_249473_250849 or Rectum_out_p_ctg_gfa_seq_fa_len_circular_911723_911067.
- H+ + NADH + (2E)-Decenoyl-[acp] => NAD + Decanoyl-ACP in the cytosol. Decanoyl-[acyl-carrier protein]:malonyl-CoA C-acyltransferase(decarboxylating, oxoacyl- and enoyl-reducing) (EC 2.3.1.85, 2.3.1.86), encoded by Rectum_out_p_ctg_gfa_seq_fa_len_circular_249473_250849 or Rectum_out_p_ctg_gfa_seq_fa_len_circular_905913_905146 or Rectum_out_p_ctg_gfa_seq_fa_len_circular_911723_911067.
- H+ + Decanoyl-ACP + Malonyl-acyl-carrierprotein- => CO2 + 3-oxododecanoyl-acp + ACP in the cytosol. Decanoyl-[acyl-carrier protein]:malonyl-[acyl-carrier-protein] C-acyltransferase (decarboxylating) (EC 2.3.1.179, 2.3.1.41), encoded by Rectum_out_p_ctg_gfa_seq_fa_len_circular_249473_250849 or Rectum_out_p_ctg_gfa_seq_fa_len_circular_911040_909823 or Rectum_out_p_ctg_gfa_seq_fa_len_circular_911723_911067.
- H2O + Decanoyl-ACP => H+ + ACP + Decanoate in the cytosol. fatty-acyl-ACP hydrolase (EC 3.1.2.14), no gene assigned.
- H+ + NADPH + (2E)-Decenoyl-[acp] => NADP + Decanoyl-ACP in the cytosol. Decanoyl-[acyl-carrier protein]:malonyl-CoA C-acyltransferase(decarboxylating, oxoacyl- and enoyl-reducing and thioester-hydrolysing) (EC 2.3.1.86, 2.3.1.85), encoded by Rectum_out_p_ctg_gfa_seq_fa_len_circular_905913_905146 or Rectum_out_p_ctg_gfa_seq_fa_len_circular_911723_911067.
- (R)-3-Hydroxyoctanoyl-[acyl-carrier protein] => H2O + (2E)-Octenoyl-[acp] in the cytosol. (3R)-3-Hydroxybutanoyl-[acyl-carrier-protein] hydro-lyase (EC 2.3.1.85, 2.3.1.86), encoded by Rectum_out_p_ctg_gfa_seq_fa_len_circular_249473_250849 or Rectum_out_p_ctg_gfa_seq_fa_len_circular_911723_911067.
- H+ + NADH + (2E)-Octenoyl-[acp] => NAD + Octanoyl-ACP in the cytosol. Octanoyl-[acyl-carrier protein]:malonyl-CoA C-acyltransferase(decarboxylating, oxoacyl- and enoyl-reducing) (EC 2.3.1.85, 2.3.1.86), encoded by Rectum_out_p_ctg_gfa_seq_fa_len_circular_249473_250849 or Rectum_out_p_ctg_gfa_seq_fa_len_circular_905913_905146 or Rectum_out_p_ctg_gfa_seq_fa_len_circular_911723_911067.
- H+ + Octanoyl-ACP + Malonyl-acyl-carrierprotein- => CO2 + 3-oxodecanoyl-acp + ACP in the cytosol. Octanoyl-[acyl-carrier protein]:malonyl-[acyl-carrier-protein] C-acyltransferase (decarboxylating) (EC 2.3.1.179, 2.3.1.41), encoded by Rectum_out_p_ctg_gfa_seq_fa_len_circular_249473_250849 or Rectum_out_p_ctg_gfa_seq_fa_len_circular_911040_909823 or Rectum_out_p_ctg_gfa_seq_fa_len_circular_911723_911067.
- H2O + Octanoyl-ACP => H+ + ACP + octanoate in the cytosol. fatty-acyl-ACP hydrolase (EC 3.1.2.14), no gene assigned.
- H+ + NADPH + (2E)-Octenoyl-[acp] => NADP + Octanoyl-ACP in the cytosol. Octanoyl-[acyl-carrier protein]:malonyl-CoA C-acyltransferase(decarboxylating, oxoacyl- and enoyl-reducing and thioester-hydrolysing) (EC 2.3.1.86, 2.3.1.85), encoded by Rectum_out_p_ctg_gfa_seq_fa_len_circular_905913_905146 or Rectum_out_p_ctg_gfa_seq_fa_len_circular_911723_911067.
- HMA <=> H2O + (2E)-Tetradecenoyl-[acp] in the cytosol. (3R)-3-Hydroxypalmitoyl-[acyl-carrier-protein] hydro-lyase (EC 2.3.1.85, 2.3.1.86), encoded by Rectum_out_p_ctg_gfa_seq_fa_len_circular_249473_250849 or Rectum_out_p_ctg_gfa_seq_fa_len_circular_911723_911067.
- H+ + NADH + (2E)-Tetradecenoyl-[acp] => NAD + Myristoyl-ACP in the cytosol. Tetradecanoyl-[acyl-carrier protein]:malonyl-CoA C-acyltransferase(decarboxylating, oxoacyl- and enoyl-reducing) (EC 2.3.1.85, 2.3.1.86), encoded by Rectum_out_p_ctg_gfa_seq_fa_len_circular_249473_250849 or Rectum_out_p_ctg_gfa_seq_fa_len_circular_905913_905146 or Rectum_out_p_ctg_gfa_seq_fa_len_circular_911723_911067.
- H+ + Myristoyl-ACP + Malonyl-acyl-carrierprotein- => CO2 + 3-oxohexadecanoyl-acp + ACP in the cytosol. Tetradecanoyl-[acyl-carrier protein]:malonyl-[acyl-carrier-protein] C-acyltransferase (decarboxylating) (EC 2.3.1.179, 2.3.1.41), encoded by Rectum_out_p_ctg_gfa_seq_fa_len_circular_249473_250849 or Rectum_out_p_ctg_gfa_seq_fa_len_circular_911040_909823 or Rectum_out_p_ctg_gfa_seq_fa_len_circular_911723_911067.
- H2O + Myristoyl-ACP => H+ + ACP + Myristic acid in the cytosol. fatty-acyl-ACP hydrolase (EC 3.1.2.14), no gene assigned.
- H+ + NADPH + (2E)-Tetradecenoyl-[acp] => NADP + Myristoyl-ACP in the cytosol. Tetradecanoyl-[acyl-carrier protein]:malonyl-CoA C-acyltransferase(decarboxylating, oxoacyl- and enoyl-reducing and thioester-hydrolysing) (EC 2.3.1.86, 2.3.1.85), encoded by Rectum_out_p_ctg_gfa_seq_fa_len_circular_905913_905146 or Rectum_out_p_ctg_gfa_seq_fa_len_circular_911723_911067.
- H+ + Malonyl-acyl-carrierprotein- + Acetyl-ACP => CO2 + Acetoacetyl-ACP + ACP in the cytosol. Acyl-[acyl-carrier-protein]:malonyl-[acyl-carrier-protein] C-acyltransferase (decarboxylating) (EC 2.3.1.179, 2.3.1.41), encoded by Rectum_out_p_ctg_gfa_seq_fa_len_circular_249473_250849 or Rectum_out_p_ctg_gfa_seq_fa_len_circular_911040_909823 or Rectum_out_p_ctg_gfa_seq_fa_len_circular_911723_911067.
- H+ + NADPH + (2E)-Dodecenoyl-[acp] => NADP + Dodecanoyl-ACP in the cytosol. Dodecanoyl-[acyl-carrier protein]: malonyl-CoA C-acyltransferase(decarboxylating, oxoacyl- and enoyl-reducing and thioester-hydrolysing) (EC 2.3.1.86, 2.3.1.85), encoded by Rectum_out_p_ctg_gfa_seq_fa_len_circular_905913_905146 or Rectum_out_p_ctg_gfa_seq_fa_len_circular_911723_911067.
- H+ + NADH + trans-2,3-Dehydroacyl-[acyl-carrier protein] => NAD + Acyl-[acyl-carrier protein] in the cytosol. acyl-[acyl-carrier-protein]:NAD+ oxidoreductase (EC 1.3.1.9), encoded by Rectum_out_p_ctg_gfa_seq_fa_len_circular_905913_905146.
- H+ + NADPH + trans-2,3-Dehydroacyl-[acyl-carrier protein] => NADP + Acyl-[acyl-carrier protein] in the cytosol. Acyl-[acyl-carrier protein]:NADP+ oxidoreductase (A-specific) (EC 1.3.1.10, 1.3.1.104, 1.3.1.39), encoded by Rectum_out_p_ctg_gfa_seq_fa_len_circular_905913_905146.
- R-3-hydroxypalmitoyl-acyl-carrierprotein- <=> H2O + 2-Hexadecenoyl-[acyl-carrier protein] in the cytosol. (3R)-3-Hydroxypalmitoyl-[acyl-carrier protein] hydro-lyase (EC 4.2.1.59, 4.2.1.58, 4.2.1.60, 4.2.1.61), no gene assigned.
- H+ + NADH + (2E)-Octadecenoyl-[acp] => NAD + Stearoyl-[acyl-carrier protein] in the cytosol. rxn07579 (EC 1.3.1.9), encoded by Rectum_out_p_ctg_gfa_seq_fa_len_circular_905913_905146.
- H2O + Stearoyl-[acyl-carrier protein] => H+ + ACP + ocdca in the cytosol. RXN-9548 (EC 3.1.2.14), no gene assigned.
- (R)-3-hydroxy-cis-dodec-5-enoyl-[acyl-carrier protein] => H2O + trans-3-cis-5-dodecenoyl-[acyl-carrier protein] in the cytosol. 3-hydroxyacyl-[acyl-carrier-protein] dehydratase (n-C12:1) (EC 4.2.1.59, 4.2.1.58, 4.2.1.60, 4.2.1.61), no gene assigned.
- H+ + NADH + trans-3-cis-5-dodecenoyl-[acyl-carrier protein] <=> NAD + cis-dodec-5-enoyl-[acyl-carrier protein] in the cytosol. enoyl-[acyl-carrier-protein] reductase (NADH) (n-C12:1) (EC 1.3.1.9), encoded by Rectum_out_p_ctg_gfa_seq_fa_len_circular_905913_905146.
- H+ + NADPH + trans-3-cis-5-dodecenoyl-[acyl-carrier protein] <=> NADP + cis-dodec-5-enoyl-[acyl-carrier protein] in the cytosol. enoyl-[acyl-carrier-protein] reductase (NADPH) (n-C12:1) (EC 1.3.1.39, 1.3.1.10), encoded by Rectum_out_p_ctg_gfa_seq_fa_len_circular_905913_905146.
- (R)-3-hydroxy-cis-myristol-7-eoyl-[acyl-carrier protein] => H2O + trans-3-cis-7-myristoleoyl-[acyl-carrier protein] in the cytosol. 3-hydroxyacyl-[acyl-carrier-protein] dehydratase (n-C14:1) (EC 4.2.1.59, 4.2.1.58, 4.2.1.60, 4.2.1.61), no gene assigned.
- H+ + NADH + trans-3-cis-7-myristoleoyl-[acyl-carrier protein] <=> NAD + Tetradecenoyl-ACP in the cytosol. enoyl-[acyl-carrier-protein] reductase (NADH) (n-C14:1) (EC 1.3.1.9), encoded by Rectum_out_p_ctg_gfa_seq_fa_len_circular_905913_905146.
- H+ + NADPH + trans-3-cis-7-myristoleoyl-[acyl-carrier protein] <=> NADP + Tetradecenoyl-ACP in the cytosol. enoyl-[acyl-carrier-protein] reductase (NADPH) (n-C14:1) (EC 1.3.1.39, 1.3.1.10), encoded by Rectum_out_p_ctg_gfa_seq_fa_len_circular_905913_905146.
- (R)-3-hydroxy-cis-palm-9-eoyl-[acyl-carrier protein] => H2O + trans-3-cis-9-palmitoleoyl-[acyl-carrier protein] in the cytosol. 3-hydroxyacyl-[acyl-carrier-protein] dehydratase (n-C16:1) (EC 4.2.1.59, 4.2.1.58, 4.2.1.60, 4.2.1.61), no gene assigned.
- H+ + NADH + trans-3-cis-9-palmitoleoyl-[acyl-carrier protein] <=> NAD + Hexadecenoyl-ACP in the cytosol. enoyl-[acyl-carrier-protein] reductase (NADH) (n-C16:1) (EC 1.3.1.9), encoded by Rectum_out_p_ctg_gfa_seq_fa_len_circular_905913_905146.
- H+ + NADPH + trans-3-cis-9-palmitoleoyl-[acyl-carrier protein] <=> NADP + Hexadecenoyl-ACP in the cytosol. enoyl-[acyl-carrier-protein] reductase (NADPH) (n-C16:1) (EC 1.3.1.39, 1.3.1.10), encoded by Rectum_out_p_ctg_gfa_seq_fa_len_circular_905913_905146.
- R-3-Hydroxyoctadecanoyl-acyl-carrierprotein- => H2O + trans-octadec-2-enoyl-[acyl-carrier protein] in the cytosol. 3-hydroxyacyl-[acyl-carrier-protein] dehydratase (n-C18:0) (EC 4.2.1.59, 4.2.1.58, 4.2.1.60, 4.2.1.61), no gene assigned.
- (R)-3-hydroxy-cis-vacc-11-enoyl-[acyl-carrier protein] => H2O + trans-3-cis-11-vacceoyl-[acyl-carrier protein] in the cytosol. 3-hydroxyacyl-[acyl-carrier-protein] dehydratase (n-C18:1) (EC 4.2.1.59, 4.2.1.58, 4.2.1.60, 4.2.1.61), no gene assigned.
- H+ + NADH + trans-3-cis-11-vacceoyl-[acyl-carrier protein] <=> NAD + Octadecenoyl-ACP in the cytosol. enoyl-[acyl-carrier-protein] reductase (NADH) (n-C18:1) (EC 1.3.1.9), encoded by Rectum_out_p_ctg_gfa_seq_fa_len_circular_905913_905146.
- H+ + NADPH + trans-3-cis-11-vacceoyl-[acyl-carrier protein] <=> NADP + Octadecenoyl-ACP in the cytosol. enoyl-[acyl-carrier-protein] reductase (NADPH) (n-C18:1) (EC 1.3.1.39, 1.3.1.10), encoded by Rectum_out_p_ctg_gfa_seq_fa_len_circular_905913_905146.
- H2O + Octadecanoyl-ACP => H+ + ACP + ocdca in the cytosol. fatty-acyl-ACP hydrolase (EC 3.1.2.14), no gene assigned.